One subsystem of 160491.19 (emmamglass/PATHGENN), a genome-scale metabolic model of Streptococcus pyogenes str. Manfredo: 13 reactions and 16 genes.
The model file names no subsystems; reactions are grouped by the subsystem or pathway that their identifiers have in BiGG, VMH, KEGG or MetaCyc, so a group may be only a fragment of its pathway.
Identifiers like spy:SPy_1544 are KEGG genes, often of other species, which seem to stand in for this genome's matching genes.

1. Carbamoyl-phosphate:L-ornithine carbamoyltransferase, EC 2.1.3.3
   Ornithine + Carbamoylphosphate => Citrulline + Phosphate + H+  (cytosol)
   Genes: spy:SPy_1544

2. 4-Guanidinobutanamide amidohydrolase, EC 3.5.1.4
   4-Guanidinobutanamide + H2O => 4-Guanidinobutanoate + NH3  (cytosol)
   Genes: spf:SpyM51666 or lagg:B0E33_10030 or vei:Veis_0353 or spf:SpyM51103

3. Creatinine amidohydrolase, EC 3.5.2.10
   Creatinine + H2O <=> Creatine  (cytosol)
   Genes: crs:FQB35_12790

4. L-Ornithine Ammonia-Lyase (Cyclizing; L-Proline-Forming), EC 4.3.1.12
   Ornithine => L-Proline + NH3  (cytosol)
   Genes: car:cauri_1343

5. Proline Racemase, EC 5.1.1.4
   L-Proline => D-Proline  (cytosol)
   Genes: hdi:HDIA_0807

6. 1-pyrroline-5-carboxylate reductase, EC 1.5.1.2
   NADP + L-Proline <=> 1-Pyrroline-5-carboxylate + NADPH + 2 H+  (cytosol)
   Genes: spm:spyM18_0113 or fpla:A4U99_07255

7. 1-pyrroline-5-carboxylate reductase, EC 1.5.1.2
   NAD + L-Proline <=> NADH + 2 H+ + 1-Pyrroline-5-carboxylate  (cytosol)
   Genes: spm:spyM18_0113 or fpla:A4U99_07255

8. ATP-L-glutamate 5-phosphotransferase, EC 2.7.2.11
   ATP + L-Glutamate <=> L-Glutamyl 5-phosphate + ADP  (cytosol)
   Genes: spb:M28_Spy1414 or spy:SPy_1672

9. Glutamate-5-Semialdehyde Dehydrogenase, Glyoxysome, EC 1.2.1.41
   NADPH + H+ + L-Glutamyl 5-phosphate => L-Glutamate5-semialdehyde + NADP + Phosphate  (cytosol)
   Genes: spm:spyM18_1679 or sph:MGAS10270_Spy1488

10. ARGININE-DEIMINASE-RXN, EC 3.5.3.6
   L-Arginine + H2O => NH3 + Citrulline  (cytosol)
   Genes: sph:MGAS10270_Spy1290

11. Urea-1-carboxylate amidohydrolase, EC 3.5.1.54
   Allophanate + H2O + 3 H+ => 2 CO2 + 2 NH3  (cytosol)
   Genes: ndp:E2C04_14660

12. HPROa, EC 1.5.1.2
   trans-4-Hydroxy-L-proline + NAD <=> 3-Hydroxy-L-1-pyrroline-5-carboxylate + NADH + 2 H+  (cytosol)
   Genes: spm:spyM18_0113 or fpla:A4U99_07255

13. L-hydroxyproline dehydrogenase (NADP), EC 1.5.1.2
   NADP + trans-4-Hydroxy-L-proline <=> NADPH + 2 H+ + 3-Hydroxy-L-1-pyrroline-5-carboxylate  (cytosol)
   Genes: spm:spyM18_0113 or fpla:A4U99_07255

Subsystem: Arginine and proline metabolism